Pathway: Glutathione metabolism - Flavobacterium psychrophilum 950106-1/1
KEGG pathway fpq00480
Organism: Flavobacterium psychrophilum 950106-1/1 (Prokaryotes > Bacteria > Bacteroidota > Flavobacterium)
Genes are placed on KEGG's reference pathway by orthology. The organism may not use every step.
Class: Metabolism > Metabolism of other amino acids

[Reactions]
* Glutathione => Glutathione disulfide. Hydrogen peroxide + 2 Glutathione <=> Glutathione disulfide + 2 H2O (R00274, EC 1.11.1.9). Catalysed by glutathione peroxidase: IB65_06705.
* Glutathione => Cys-Gly + L-Glutamate. Glutathione + H2O <=> Cys-Gly + L-Glutamate (R00494, EC 3.4.19.13). Catalysed by gamma-glutamyltranspeptidase / glutathione hydrolase: IB65_08565.
* Cys-Gly => Glycine + L-Cysteine. Cys-Gly + H2O <=> L-Cysteine + Glycine (R00899, EC 3.4.11.2, 3.4.13.-). Catalysed by aminopeptidase N: IB65_04650; dipeptidase D: IB65_09655.
* Glutathione + L-Amino acid => (5-L-Glutamyl)-L-amino acid + Cys-Gly. Glutathione + L-Amino acid <=> Cys-Gly + (5-L-Glutamyl)-L-amino acid (R01262, EC 2.3.2.2). Catalysed by gamma-glutamyltranspeptidase / glutathione hydrolase: IB65_08565.
* R-S-Glutathione => R-S-Cysteinylglycine + L-Glutamate. R-S-Glutathione + H2O <=> R-S-Cysteinylglycine + L-Glutamate (R03916, EC 2.3.2.2). Catalysed by gamma-glutamyltranspeptidase / glutathione hydrolase: IB65_08565.
* R-S-Cysteinylglycine => S-Substituted L-cysteine + Glycine. R-S-Cysteinylglycine + H2O <=> S-Substituted L-cysteine + Glycine (R04951, EC 3.4.11.2, 3.4.13.-). Catalysed by aminopeptidase N: IB65_04650; dipeptidase D: IB65_09655.
* NADP+ => NADPH. Isocitrate + NADP+ <=> 2-Oxoglutarate + CO2 + NADPH + H+ (R00267, EC 1.1.1.42). Catalysed by isocitrate dehydrogenase: IB65_09350.
